Lactobacillus rhamnosus strain 389_LRHA (Tjmoutinho/Lactobacillus): Pyrimidine metabolism
Organism: Lacticaseibacillus rhamnosus
56 reactions and 80 genes.
The model file names no subsystems; reactions are grouped by the subsystem or pathway that their identifiers have in BiGG, VMH, KEGG or MetaCyc, so a group may be only a fragment of its pathway.

reaction | equation | compartment | EC | gene rule | PMID
rxn00364_c: ATP:CMP phosphotransferase | ATP + CMP + H+ ⇌ ADP + CDP | cytosol | 2.7.4.14, 2.7.4.25 | 47715__SBML_DOTgSBML_DOT__peg_._4465 or 47715__SBML_DOTgSBML_DOT__peg_._5379 | -
rxn06076_c: 2'-Deoxycytidine diphosphate:oxidized-thioredoxin 2'-oxidoreductase | CDP + trdrd → H2O + dCDP + trdox | cytosol | 1.17.4.1 | (47715__SBML_DOTgSBML_DOT__peg_._1317 or 47715__SBML_DOTgSBML_DOT__peg_._3241) and (47715__SBML_DOTgSBML_DOT__peg_._2306 or 47715__SBML_DOTgSBML_DOT__peg_._2887) and (47715__SBML_DOTgSBML_DOT__peg_._2307 or 47715__SBML_DOTgSBML_DOT__peg_._2886) | -
rxn01673_c: ATP:dCDP phosphotransferase | ATP + dCDP ⇌ ADP + dCTP | cytosol | 2.7.4.6 | 47715__SBML_DOTgSBML_DOT__peg_._1327 or 47715__SBML_DOTgSBML_DOT__peg_._3250 | -
rxn01705_c: dCTP:cytidine 5'-phosphotransferase | dCTP + Cytidine ⇌ CMP + H+ + dCDP | cytosol | 2.7.1.48 | 47715__SBML_DOTgSBML_DOT__peg_._370 | -
rxn01219_c: ATP:dCMP phosphotransferase | ATP + H+ + dCMP ⇌ ADP + dCDP | cytosol | 2.7.4.14, 2.7.4.25 | 47715__SBML_DOTgSBML_DOT__peg_._4465 or 47715__SBML_DOTgSBML_DOT__peg_._5379 | -
rxn01674_c: dCTP:uridine 5'-phosphotransferase | Uridine + dCTP ⇌ H+ + UMP + dCDP | cytosol | 2.7.1.48 | 47715__SBML_DOTgSBML_DOT__peg_._370 | -
rxn01129_c: dATP:uridine 5'-phosphotransferase | dATP + Uridine ⇌ H+ + UMP + dADP | cytosol | 2.7.1.48 | 47715__SBML_DOTgSBML_DOT__peg_._370 | -
rxn01516_c: dTTP:uridine 5'-phosphotransferase | Uridine + TTP ⇌ H+ + UMP + dTDP | cytosol | 2.7.1.48 | 47715__SBML_DOTgSBML_DOT__peg_._370 | -
rxn00712_c: UTP:uridine 5'-phosphotransferase | UTP + Uridine ⇌ UDP + H+ + UMP | cytosol | 2.7.1.48 | 47715__SBML_DOTgSBML_DOT__peg_._370 | -
rxn01370_c: dGTP:uridine 5'-phosphotransferase | dGTP + Uridine ⇌ H+ + UMP + dGDP | cytosol | 2.7.1.48 | 47715__SBML_DOTgSBML_DOT__peg_._370 | -
rxn00713_c: GTP:uridine 5'-phosphotransferase | GTP + Uridine ⇌ GDP + H+ + UMP | cytosol | 2.7.1.48 | (47715__SBML_DOTgSBML_DOT__peg_._3058 or 47715__SBML_DOTgSBML_DOT__peg_._4762) or 47715__SBML_DOTgSBML_DOT__peg_._370 | -
rxn00119_c: ATP:UMP phosphotransferase | ATP + H+ + UMP ⇌ ADP + UDP | cytosol | 2.7.4.14, 2.7.4.22, 2.7.4.4 | 47715__SBML_DOTgSBML_DOT__peg_._3516 or (47715__SBML_DOTgSBML_DOT__peg_._1660 or 47715__SBML_DOTgSBML_DOT__peg_._412) | -
rxn00709_c: ATP:uridine 5'-phosphotransferase | ATP + Uridine ⇌ ADP + H+ + UMP | cytosol | 2.7.1.48 | (47715__SBML_DOTgSBML_DOT__peg_._3058 or 47715__SBML_DOTgSBML_DOT__peg_._4762) or 47715__SBML_DOTgSBML_DOT__peg_._370 | -
rxn01679_c: dUTP:uridine 5'-phosphotransferase | Uridine + dUTP ⇌ H+ + UMP + dUDP | cytosol | 2.7.1.48 | 47715__SBML_DOTgSBML_DOT__peg_._370 | -
rxn00715_c: ITP:uridine 5'-phosphotransferase | ITP + Uridine ⇌ H+ + IDP + UMP | cytosol | 2.7.1.48 | (47715__SBML_DOTgSBML_DOT__peg_._3058 or 47715__SBML_DOTgSBML_DOT__peg_._4762) or 47715__SBML_DOTgSBML_DOT__peg_._370 | -
rxn00707_c: ITP:cytidine 5'-phosphotransferase | ITP + Cytidine ⇌ CMP + H+ + IDP | cytosol | 2.7.1.48 | (47715__SBML_DOTgSBML_DOT__peg_._4465 or 47715__SBML_DOTgSBML_DOT__peg_._5379) or 47715__SBML_DOTgSBML_DOT__peg_._370 | -
rxn01706_c: dUTP:cytidine 5'-phosphotransferase | dUTP + Cytidine ⇌ CMP + H+ + dUDP | cytosol | 2.7.1.48 | 47715__SBML_DOTgSBML_DOT__peg_._370 | -
rxn01678_c: ATP:dUDP phosphotransferase | ATP + dUDP ⇌ ADP + dUTP | cytosol | 2.7.4.6 | 47715__SBML_DOTgSBML_DOT__peg_._1327 or 47715__SBML_DOTgSBML_DOT__peg_._3250 | -
rxn01519_c: dUTP nucleotidohydrolase | H2O + dUTP → PPi + 2 H+ + dUMP | cytosol | 3.6.1.19, 3.6.1.23 | (47715__SBML_DOTgSBML_DOT__peg_._2583 or 47715__SBML_DOTgSBML_DOT__peg_._4313) or (47715__SBML_DOTgSBML_DOT__peg_._5127 or 47715__SBML_DOTgSBML_DOT__peg_._5146) | -
rxn01518_c: ATP:deoxyuridine 5'-phosphotransferase | ATP + Deoxyuridine ⇌ ADP + H+ + dUMP | cytosol | 2.7.1.21 | 47715__SBML_DOTgSBML_DOT__peg_._433 or 47715__SBML_DOTgSBML_DOT__peg_._5821 | -
rxn05059_c: dCTP aminohydrolase (dUMP-forming) | 2 H2O + dCTP ⇌ PPi + NH3 + H+ + dUMP | cytosol | 3.5.4.30 | 47715__SBML_DOTgSBML_DOT__peg_._4856 or 47715__SBML_DOTgSBML_DOT__peg_._6156 | -
rxn01517_c: ATP:dUMP phosphotransferase | ATP + H+ + dUMP ⇌ ADP + dUDP | cytosol | 2.7.4.4, 2.7.4.9 | 47715__SBML_DOTgSBML_DOT__peg_._1660 or 47715__SBML_DOTgSBML_DOT__peg_._412 | -
rxn01520_c: 5,10-Methylenetetrahydrofolate:dUMP C-methyltransferase | 5-10-Methylenetetrahydrofolate + dUMP → dTMP + Dihydrofolate | cytosol | 2.1.1.45 | 47715__SBML_DOTgSBML_DOT__peg_._1462 or 47715__SBML_DOTgSBML_DOT__peg_._3577 or 47715__SBML_DOTgSBML_DOT__peg_._4644 | -
rxn01143_c: ATP:thymidine 5'-phosphotransferase | ATP + Thymidine ⇌ ADP + H+ + dTMP | cytosol | 2.7.1.21 | 47715__SBML_DOTgSBML_DOT__peg_._433 or 47715__SBML_DOTgSBML_DOT__peg_._5821 | -
rxn01513_c: ATP:dTMP phosphotransferase | ATP + H+ + dTMP ⇌ ADP + dTDP | cytosol | 2.7.4.12, 2.7.4.13, 2.7.4.9 | 47715__SBML_DOTgSBML_DOT__peg_._5174 or 47715__SBML_DOTgSBML_DOT__peg_._92 | -
rxn01515_c: dTTP:cytidine 5'-phosphotransferase | TTP + Cytidine ⇌ CMP + H+ + dTDP | cytosol | 2.7.1.48 | 47715__SBML_DOTgSBML_DOT__peg_._370 | -
rxn01512_c: ATP:dTDP phosphotransferase | ATP + dTDP ⇌ ADP + TTP | cytosol | 2.7.4.6 | 47715__SBML_DOTgSBML_DOT__peg_._1327 or 47715__SBML_DOTgSBML_DOT__peg_._3250 | -
rxn01510_c: dGTP:cytidine 5'-phosphotransferase | dGTP + Cytidine ⇌ CMP + H+ + dGDP | cytosol | 2.7.1.48 | 47715__SBML_DOTgSBML_DOT__peg_._370 | -
rxn01128_c: dATP:cytidine 5'-phosphotransferase | dATP + Cytidine ⇌ CMP + H+ + dADP | cytosol | 2.7.1.48 | 47715__SBML_DOTgSBML_DOT__peg_._370 | -
rxn05289_c: NADPH:oxidized-thioredoxin oxidoreductase | NADPH + H+ + trdox ⇌ NADP + trdrd | cytosol | 1.6.4.5, 1.8.1.9 | 47715__SBML_DOTgSBML_DOT__peg_._1801 or 47715__SBML_DOTgSBML_DOT__peg_._3426 or 47715__SBML_DOTgSBML_DOT__peg_._3697 or 47715__SBML_DOTgSBML_DOT__peg_._5854 or 47715__SBML_DOTgSBML_DOT__peg_._6138 | -
rxn05235_c: 2'-Deoxyuridine 5'-triphosphate:oxydized-thioredoxin 2'-oxidoreductase | CTP + trdrd → H2O + dCTP + trdox | cytosol | 1.17.4.2 | 47715__SBML_DOTgSBML_DOT__peg_._3695 or 47715__SBML_DOTgSBML_DOT__peg_._474 | -
rxn05236_c: 2'-Deoxyuridine 5'-triphosphate:oxydized-thioredoxin 2'-oxidoreductase | UTP + trdrd → H2O + dUTP + trdox | cytosol | 1.17.4.2 | 47715__SBML_DOTgSBML_DOT__peg_._3695 or 47715__SBML_DOTgSBML_DOT__peg_._474 | -
rxn06075_c: 2'-Deoxyuridine 5'-diphosphate:oxidized-thioredoxin 2'-oxidoreductase | UDP + trdrd → H2O + dUDP + trdox | cytosol | 1.17.4.1 | (47715__SBML_DOTgSBML_DOT__peg_._1317 or 47715__SBML_DOTgSBML_DOT__peg_._3241) and (47715__SBML_DOTgSBML_DOT__peg_._2306 or 47715__SBML_DOTgSBML_DOT__peg_._2887) and (47715__SBML_DOTgSBML_DOT__peg_._2307 or 47715__SBML_DOTgSBML_DOT__peg_._2886) | -
rxn00409_c: ATP:CDP phosphotransferase | ATP + CDP ⇌ ADP + CTP | cytosol | 2.7.4.6 | 47715__SBML_DOTgSBML_DOT__peg_._1327 or 47715__SBML_DOTgSBML_DOT__peg_._3250 | -
rxn00410_c: UTP:ammonia ligase(ADP-forming) | ATP + NH3 + UTP ⇌ ADP + Phosphate + CTP + 2 H+ | cytosol | 6.3.4.2 | (47715__SBML_DOTgSBML_DOT__peg_._3705 or 47715__SBML_DOTgSBML_DOT__peg_._5906) or (47715__SBML_DOTgSBML_DOT__peg_._1811 or 47715__SBML_DOTgSBML_DOT__peg_._5317) | -
rxn01217_c: dCMP aminohydrolase | H2O + H+ + dCMP → NH3 + dUMP | cytosol | 3.5.4.12 | 47715__SBML_DOTgSBML_DOT__peg_._3321 or 47715__SBML_DOTgSBML_DOT__peg_._37 | -
rxn01465_c: (S)-Dihydroorotate amidohydrolase | H2O + S-Dihydroorotate ⇌ H+ + N-Carbamoyl-L-aspartate | cytosol | 3.5.2.3 | 47715__SBML_DOTgSBML_DOT__peg_._169 or 47715__SBML_DOTgSBML_DOT__peg_._4165 or 47715__SBML_DOTgSBML_DOT__peg_._5770 | -
rxn00369_c: GTP:cytidine 5'-phosphotransferase | GTP + Cytidine ⇌ GDP + CMP + H+ | cytosol | 2.7.1.-, 2.7.1.48 | (47715__SBML_DOTgSBML_DOT__peg_._3058 or 47715__SBML_DOTgSBML_DOT__peg_._4762) or 47715__SBML_DOTgSBML_DOT__peg_._370 | -
rxn02762_c: 2',3'-Cyclic CMP 3'-nucleotidohydrolase | H2O + 2',3'-Cyclic CMP → H+ + 3'-CMP | cytosol | 3.1.4.16 | 47715__SBML_DOTgSBML_DOT__peg_._3711 or 47715__SBML_DOTgSBML_DOT__peg_._5381 | -
rxn02522_c: 2',3'-Cyclic UMP 3'-nucleotidohydrolase | H2O + 2',3'-Cyclic UMP → H+ + 3'-UMP | cytosol | 3.1.4.16 | 47715__SBML_DOTgSBML_DOT__peg_._3711 or 47715__SBML_DOTgSBML_DOT__peg_._5381 | -
rxn00414_c: hydrogen-carbonate:L-glutamine amido-ligase (ADP-forming, carbamate-phosphorylating) | H2O + 2 ATP + L-Glutamine + H2CO3 → 2 ADP + Phosphate + L-Glutamate + 2 H+ + Carbamoylphosphate | cytosol | 6.3.5.5 | (47715__SBML_DOTgSBML_DOT__peg_._1808 or 47715__SBML_DOTgSBML_DOT__peg_._2997 or 47715__SBML_DOTgSBML_DOT__peg_._3962 or 47715__SBML_DOTgSBML_DOT__peg_._4719) and (47715__SBML_DOTgSBML_DOT__peg_._4164 or 47715__SBML_DOTgSBML_DOT__peg_._5769) | -
rxn01018_c: Carbamoyl-phosphate:L-aspartate carbamoyltransferase | L-Aspartate + Carbamoylphosphate → Phosphate + H+ + N-Carbamoyl-L-aspartate | cytosol | 2.1.3.2 | 47715__SBML_DOTgSBML_DOT__peg_._168 or 47715__SBML_DOTgSBML_DOT__peg_._5771 | -
rxn00365_c: ATP:cytidine 5'-phosphotransferase | ATP + Cytidine ⇌ ADP + CMP + H+ | cytosol | 2.7.1.-, 2.7.1.213, 2.7.1.48 | (47715__SBML_DOTgSBML_DOT__peg_._3058 or 47715__SBML_DOTgSBML_DOT__peg_._4762) or 47715__SBML_DOTgSBML_DOT__peg_._370 | -
rxn01800_c: Deoxycytidine aminohydrolase | H2O + H+ + Deoxycytidine → NH3 + Deoxyuridine | cytosol | 3.5.4.14, 3.5.4.5 | (47715__SBML_DOTgSBML_DOT__peg_._4856 or 47715__SBML_DOTgSBML_DOT__peg_._6156) or (47715__SBML_DOTgSBML_DOT__peg_._1651 or 47715__SBML_DOTgSBML_DOT__peg_._403) | -
rxn01799_c: deoxyuridine:orthophosphate 2-deoxy-D-ribosyltransferase | Phosphate + Deoxyuridine ⇌ Uracil + deoxyribose-1-phosphate | cytosol | 2.4.2.1, 2.4.2.23, 2.4.2.3 | (47715__SBML_DOTgSBML_DOT__peg_._2983 or 47715__SBML_DOTgSBML_DOT__peg_._4288) or (47715__SBML_DOTgSBML_DOT__peg_._111 or 47715__SBML_DOTgSBML_DOT__peg_._5960) | -
rxn00776_c: uracil hydro-lyase (adding D-ribose 5-phosphate;pseudouridine-5'-phosphate-forming) | Uracil + ribose-5-phosphate → H2O + Pseudouridine 5'-phosphate | cytosol | 3.2.-.-, 4.2.1.70 | (47715__SBML_DOTgSBML_DOT__peg_._156 or 47715__SBML_DOTgSBML_DOT__peg_._3929) and (47715__SBML_DOTgSBML_DOT__peg_._4459 or 47715__SBML_DOTgSBML_DOT__peg_._5373) and (47715__SBML_DOTgSBML_DOT__peg_._720 or 47715__SBML_DOTgSBML_DOT__peg_._871) | -
rxn00711_c: UMP:diphosphate phospho-alpha-D-ribosyltransferase | Uracil + PRPP → PPi + H+ + UMP | cytosol | 2.4.2.9 | (47715__SBML_DOTgSBML_DOT__peg_._154 or 47715__SBML_DOTgSBML_DOT__peg_._1591) and (47715__SBML_DOTgSBML_DOT__peg_._439 or 47715__SBML_DOTgSBML_DOT__peg_._5750) | -
rxn01366_c: Uridine:phosphate alpha-D-ribosyltransferase | Phosphate + Uridine ⇌ Uracil + Ribose 1-phosphate | cytosol | 2.4.2.2, 2.4.2.3 | (47715__SBML_DOTgSBML_DOT__peg_._111 or 47715__SBML_DOTgSBML_DOT__peg_._5960) or 47715__SBML_DOTgSBML_DOT__peg_._2561 | -
rxn01648_c: Cytidine:orthophosphate alpha-D-ribosyltransferase | Phosphate + Cytidine ⇌ Cytosine + Ribose 1-phosphate | cytosol | 2.4.2.2 | 47715__SBML_DOTgSBML_DOT__peg_._111 or 47715__SBML_DOTgSBML_DOT__peg_._5960 | -
rxn01360_c: (S)-dihydroorotate:fumarate oxidoreductase | O2 + S-Dihydroorotate → H2O2 + Orotate | cytosol | 1.3.3.1, 1.3.98.1 | 47715__SBML_DOTgSBML_DOT__peg_._121 or 47715__SBML_DOTgSBML_DOT__peg_._1694 | -
rxn01362_c: Orotidine-5'-phosphate:diphosphate phospho-alpha-D-ribosyl-transferase | PRPP + Orotate → PPi + H+ + Orotidylic acid | cytosol | 2.4.2.10 | (47715__SBML_DOTgSBML_DOT__peg_._3000 or 47715__SBML_DOTgSBML_DOT__peg_._4722) or (47715__SBML_DOTgSBML_DOT__peg_._1676 or 47715__SBML_DOTgSBML_DOT__peg_._3197) | -
rxn00710_c: orotidine-5'-phosphate carboxy-lyase (UMP-forming) | H+ + Orotidylic acid → CO2 + UMP | cytosol | 4.1.1.23 | 47715__SBML_DOTgSBML_DOT__peg_._2999 or 47715__SBML_DOTgSBML_DOT__peg_._4721 | -
rxn01368_c: Cytidine aminohydrolase | H2O + H+ + Cytidine → NH3 + Uridine | cytosol | 3.5.4.5 | (47715__SBML_DOTgSBML_DOT__peg_._4856 or 47715__SBML_DOTgSBML_DOT__peg_._6156) or (47715__SBML_DOTgSBML_DOT__peg_._1651 or 47715__SBML_DOTgSBML_DOT__peg_._403) | -
rxn00117_c: ATP:UDP phosphotransferase | ATP + UDP ⇌ ADP + UTP | cytosol | 2.7.4.6 | 47715__SBML_DOTgSBML_DOT__peg_._1327 or 47715__SBML_DOTgSBML_DOT__peg_._3250 | -
rxn00412_c: UTP:L-glutamine amido-ligase (ADP-forming) | H2O + ATP + L-Glutamine + UTP → ADP + Phosphate + L-Glutamate + CTP + 2 H+ | cytosol | 6.3.4.2 | (47715__SBML_DOTgSBML_DOT__peg_._3705 or 47715__SBML_DOTgSBML_DOT__peg_._5906) or (47715__SBML_DOTgSBML_DOT__peg_._1811 or 47715__SBML_DOTgSBML_DOT__peg_._5317) | -
rxn00368_c: UTP:cytidine 5'-phosphotransferase | UTP + Cytidine ⇌ UDP + CMP + H+ | cytosol | 2.7.1.48 | (47715__SBML_DOTgSBML_DOT__peg_._3058 or 47715__SBML_DOTgSBML_DOT__peg_._4762) or 47715__SBML_DOTgSBML_DOT__peg_._370 | -